Nitrogen metabolism in an organism or community that the file does not name
Subsystem of bin53.mdl (vicru93/Community-scale-metabolic-modelling-in-AD), a genome-scale metabolic model of an organism or community that the file does not name. It holds 6 reactions and 8 genes.
The model file names no subsystems; reactions are grouped by the subsystem or pathway that their identifiers have in BiGG, VMH, KEGG or MetaCyc, so a group may be only a fragment of its pathway.

reaction | equation | compartment | EC | gene rule | PMID
rxn01806_c0: nitrous-oxide:NAD+ oxidoreductase | NADH [cytosol] + H+ [cytosol] + 2 NO [extracellular space] -> H2O [cytosol] + NAD [cytosol] + Nitrous oxide [extracellular space] | several | 1.7.1.14 | bin53.fa_assembly.RAST.CDS.237_mRNA and bin53.fa_assembly.RAST.CDS.237 and bin53.fa_assembly.RAST.CDS.258_mRNA and bin53.fa_assembly.RAST.CDS.258 | -
rxn00102_c0: carbonate hydro-lyase (carbon-dioxide-forming) | H+ + H2CO3 <-> H2O + CO2 | cytosol | 4.2.1.1 | bin53.fa_assembly.RAST.CDS.2477_mRNA and bin53.fa_assembly.RAST.CDS.2477 | -
rxn00109_c0: ammonia:NAD+ oxidoreductase | H2O + NAD + NH3 <-> NADH + 2 H+ + Hydroxylamine | cytosol | 1.7.99.1, 1.7.1.10 | bin53.fa_assembly.RAST.CDS.858 and bin53.fa_assembly.RAST.CDS.858_mRNA | -
rxn05064_c0: carbamate hydro-lyase | 2 H+ + Carbamate -> CO2 + NH3 | cytosol | 4.2.1.104, 3.5.1.110 | - | -
rxn13648_c0: nitrite Reductase (Menaquinole-8, periplasm) | 2 H2O + NH3 + 3 Menaquinone 8 -> 2 H+ + Nitrite + 3 Menaquinol 8 | cytosol | - | - | -
rxn13647_c0: nitrite Reductase (Ubiquinole-8, periplasm) | Nitrite + 2 H+ + 3 Ubiquinol-8 -> 2 H2O + NH3 + 3 Ubiquinone-8 | cytosol | - | - | -

Genes: bin53.fa_assembly.RAST.CDS.237_mRNA, bin53.fa_assembly.RAST.CDS.237, bin53.fa_assembly.RAST.CDS.258_mRNA, bin53.fa_assembly.RAST.CDS.258, bin53.fa_assembly.RAST.CDS.2477_mRNA, bin53.fa_assembly.RAST.CDS.2477, bin53.fa_assembly.RAST.CDS.858, bin53.fa_assembly.RAST.CDS.858_mRNA